# Glycerophospholipid metabolism - Streptomyces sp. CFMR 7
KEGG pathway scz00564
Organism: Streptomyces sp. CFMR 7 (Prokaryotes > Bacteria > Actinomycetota > Streptomyces)
Derived from the reference map by orthology, which does not show that the pathway is active here.
Class: Metabolism > Lipid metabolism

## Phosphatidylethanolamine (PE) biosynthesis, PA => PS => PE (module M00093, complete in this genome)
1. Phosphatidate => CDP-diacylglycerol. CTP + Phosphatidate <=> Diphosphate + CDP-diacylglycerol (R01799, EC 2.7.7.41). Catalysed by phosphatidate cytidylyltransferase: ABE83_09180.
2. CDP-diacylglycerol => Phosphatidylserine. CDP-diacylglycerol + L-Serine <=> CMP + Phosphatidylserine (R01800, EC 2.7.8.8). Catalysed by CDP-diacylglycerol---serine O-phosphatidyltransferase: ABE83_04750.
3. Phosphatidylserine => Phosphatidylethanolamine. Phosphatidylserine <=> Phosphatidylethanolamine + CO2 (R02055, EC 4.1.1.65). Catalysed by phosphatidylserine decarboxylase: ABE83_04745.

## Further reactions
  1,2-Diacyl-sn-glycerol => Phosphatidate. ATP + 1,2-Diacyl-sn-glycerol <=> ADP + Phosphatidate (R02240, EC 2.7.1.107). Catalysed by diacylglycerol kinase (ATP): ABE83_29900.
  Phosphatidylcholine => Choline phosphate + 1,2-Diacyl-sn-glycerol. Phosphatidylcholine + H2O <=> 1,2-Diacyl-sn-glycerol + Choline phosphate (R01312, EC 3.1.4.3). Catalysed by phospholipase C: ABE83_03320, ABE83_09875.
  sn-Glycero-3-phosphocholine => sn-Glycerol 3-phosphate + Choline. sn-Glycero-3-phosphocholine + H2O <=> Choline + sn-Glycerol 3-phosphate (R01030, EC 3.1.4.46). Catalysed by glycerophosphoryl diester phosphodiesterase: ABE83_28245, ABE83_30915, ABE83_30255, ABE83_32435, ABE83_17830, ABE83_09110.
  sn-Glycerol 3-phosphate <=> Glycerone phosphate. sn-Glycerol 3-phosphate + NAD+ <=> Glycerone phosphate + NADH + H+ (R00842, EC 1.1.1.94). Catalysed by glycerol-3-phosphate dehydrogenase (NAD(P)+): ABE83_09435.
  1-Acyl-sn-glycerol 3-phosphate => Phosphatidate. Phosphatidate + CoA <=> 1-Acyl-sn-glycerol 3-phosphate + Acyl-CoA (R02241, EC 2.3.1.51). Catalysed by 1-acyl-sn-glycerol-3-phosphate acyltransferase: ABE83_27370, ABE83_31670, ABE83_29230, ABE83_30250.
  Glycerone phosphate => sn-Glycerol 1-phosphate. sn-Glycerol 1-phosphate + NAD+ <=> Glycerone phosphate + NADH + H+ (R05679, EC 1.1.1.261). Catalysed by glycerol-1-phosphate dehydrogenase [NAD(P)+]: ABE83_03705.
  Glycerone phosphate => sn-Glycerol 1-phosphate. sn-Glycerol 1-phosphate + NADP+ <=> Glycerone phosphate + NADPH + H+ (R05680, EC 1.1.1.261). Catalysed by glycerol-1-phosphate dehydrogenase [NAD(P)+]: ABE83_03705.
  sn-Glycerol 3-phosphate <=> Glycerone phosphate. sn-Glycerol 3-phosphate + NADP+ <=> Glycerone phosphate + NADPH + H+ (R00844, EC 1.1.1.94). Catalysed by glycerol-3-phosphate dehydrogenase (NAD(P)+): ABE83_09435.
  sn-Glycerol 3-phosphate <=> Glycerone phosphate. sn-Glycerol 3-phosphate + FAD <=> Glycerone phosphate + FADH2 (R00848, EC 1.1.5.3). Catalysed by glycerol-3-phosphate dehydrogenase: ABE83_29755, ABE83_13465.
  sn-Glycerol 3-phosphate => CDP-glycerol. CTP + sn-Glycerol 3-phosphate <=> Diphosphate + CDP-glycerol (R00856, EC 2.7.7.39). Catalysed by glycerol-3-phosphate cytidylyltransferase: ABE83_06650.
  Phosphatidylethanolamine => Ethanolamine phosphate + 1,2-Diacyl-sn-glycerol. Phosphatidylethanolamine + H2O <=> 1,2-Diacyl-sn-glycerol + Ethanolamine phosphate (R02052, EC 3.1.4.3). Catalysed by phospholipase C: ABE83_03320, ABE83_09875.
  sn-Glycero-3-phosphoethanolamine => Ethanolamine + sn-Glycerol 3-phosphate. sn-Glycero-3-phosphoethanolamine + H2O <=> Ethanolamine + sn-Glycerol 3-phosphate (R01470, EC 3.1.4.46). Catalysed by glycerophosphoryl diester phosphodiesterase: ABE83_28245, ABE83_30915, ABE83_30255, ABE83_32435, ABE83_17830, ABE83_09110.
  CDP-diacylglycerol => Phosphatidylglycerophosphate. CDP-diacylglycerol + sn-Glycerol 3-phosphate <=> CMP + Phosphatidylglycerophosphate (R01801, EC 2.7.8.5). Catalysed by CDP-diacylglycerol---glycerol-3-phosphate 3-phosphatidyltransferase: ABE83_30460, ABE83_08715.
  Phosphatidylglycerol => 1,2-Diacyl-sn-glycerol + 1,2-Diacyl-sn-glycerol. Phosphatidylglycerol + H2O <=> 1,2-Diacyl-sn-glycerol + sn-Glycerol 3-phosphate (R02027, EC 3.1.4.3). Catalysed by phospholipase C: ABE83_03320, ABE83_09875.
  CDP-diacylglycerol + Phosphatidylglycerol => Cardiolipin. Phosphatidylglycerol + CDP-diacylglycerol <=> Cardiolipin + CMP (R02030, EC 2.7.8.41). Catalysed by cardiolipin synthase (CMP-forming): ABE83_31065.
  Phosphatidylglycerol => Cardiolipin. 2 Phosphatidylglycerol <=> Cardiolipin + Glycerol (R07390, EC 2.7.8.-). Catalysed by cardiolipin synthase A/B: ABE83_21055.

## Modules complete in this genome
  Phosphatidylethanolamine (PE) biosynthesis, PA => PS => PE (M00093)
